One subsystem of KBase model GCF_000024125.1, a genome-scale metabolic model of Robiginitalea biformata HTCC2501: 11 reactions and 10 genes.
The model file names no subsystems; reactions are grouped by the subsystem or pathway that their identifiers have in BiGG, VMH, KEGG or MetaCyc, so a group may be only a fragment of its pathway.

reaction | equation | compartment | EC | gene rule | PMID
(S)-malate:NAD+ oxidoreductase | NAD + L-Malate ⇌ NADH + Oxaloacetate + H+ | cytosol | 1.1.1.299, 1.1.1.37 | RB2501_RS06985 | -
acetyl-CoA:oxaloacetate C-acetyltransferase (thioester-hydrolysing) | H2O + Acetyl-CoA + Oxaloacetate → CoA + H+ + Citrate | cytosol | 2.3.3.1, 2.3.3.16, 2.3.3.3 | RB2501_RS06580 | -
citrate hydro-lyase (cis-aconitate-forming) | Citrate ⇌ H2O + cis-Aconitate | cytosol | 4.2.1.3, 4.2.1.4 | RB2501_RS08315 and RB2501_RS08740 | -
isocitrate hydro-lyase (cis-aconitate-forming) | Isocitrate ⇌ H2O + cis-Aconitate | cytosol | 4.2.1.3 | RB2501_RS08315 and RB2501_RS08740 | -
Succinate:CoA ligase (ADP-forming) | ATP + CoA + Succinate ⇌ ADP + Phosphate + Succinyl-CoA | cytosol | 6.2.1.5 | RB2501_RS07885 and RB2501_RS11500 | -
succinyl-CoA:enzyme N6-(dihydrolipoyl)lysine S-succinyltransferase | Succinyl-CoA + Dihydrolipoamide ⇌ CoA + S-Succinyldihydrolipoamide | cytosol | 2.3.1.61 | RB2501_RS00595 | -
3-Carboxy-1-hydroxypropyl-ThPP:lipoamde | Lipoamide + 3-Carboxy-1-hydroxypropyl-ThPP ⇌ TPP + S-Succinyldihydrolipoamide | cytosol | 1.2.4.2 | RB2501_RS00600 | -
2-Oxoglutarate:Thiamin diphosphate 2-oxidoreductase(decarboxylating | 2-Oxoglutarate + TPP + H+ → CO2 + 3-Carboxy-1-hydroxypropyl-ThPP | cytosol | 1.2.4.2 | RB2501_RS00600 | -
(S)-malate hydro-lyase (fumarate-forming) | L-Malate ⇌ H2O + Fumarate | cytosol | 4.2.1.2 | RB2501_RS11910 | -
Isocitrate:NADP+ oxidoreductase (decarboxylating) | NADP + Isocitrate ⇌ NADPH + H+ + Oxalosuccinate | cytosol | 1.1.1.42 | RB2501_RS08900 | -
oxalosuccinate carboxy-lyase (2-oxoglutarate-forming) | H+ + Oxalosuccinate → CO2 + 2-Oxoglutarate | cytosol | 1.1.1.42, 4.1.1.- | RB2501_RS08900 | -

Subsystem: Citrate cycle (TCA cycle)